Alternate Carbon and Nitrogen source, D Amino acids Metabolism in an organism or community that the file does not name
Subsystem of SRR9220793.asm1 (Gibbons-Lab/2021_microbiome_course_data), a genome-scale metabolic model of an organism or community that the file does not name. It holds 9 reactions and 2 genes.
The model file names no subsystems; reactions are grouped by the subsystem or pathway that their identifiers have in BiGG, VMH, KEGG or MetaCyc, so a group may be only a fragment of its pathway.

reaction | equation | compartment | EC | gene rule | PMID
DAAD12: D Amino acid dehydrogenase  val D | FAD + H2O + D Valine + 2 H+ => 3-Methyl-2-oxobutanoate + FADH2 + Ammonium | cytosol | - | k141_23_21 | -
DAAD2: D Amino acid dehydrogenase  arg D | D-Arginine + FAD + H2O => 2-Oxoarginine + FADH2 + Ammonium | cytosol | - | k141_23_21 | -
DAAD5: D Amino acid dehydrogenase  orn D | FAD + H2O + D-Ornithine => 5-Amino-2-oxopentanoate + FADH2 + Ammonium | cytosol | - | k141_23_21 | -
DAAD7: D Amino acid dehydrogenase  pro D | FAD + D-Proline => 1-Pyrroline-2-carboxylate + FADH2 | cytosol | - | k141_23_21 | -
1P2CBXLR: Delta1 piperideine 2 carboxylate reductase | 1-Pyrroline-2-carboxylate + 2 H+ + NADPH => NADP+ + L-Proline | cytosol | - | - | -
DAAD8: D Amino acid dehydrogenase  ser D | FAD + H2O + D-Serine => FADH2 + Hydroxypyruvate + Ammonium | cytosol | - | k141_23_21 | -
DLCYSR: Cysteine racemase | L-Cysteine <=> D-Cysteine | cytosol | - | k141_63_20 | -
DLMETR: Methionine racemase | L-Methionine <=> D-Methionine | cytosol | - | k141_63_20 | -
DAAD4: D Amino acid dehydrogenase  D met | FAD + H2O + D-Methionine => 2-keto-4-methylthiobutyrate + FADH2 + Ammonium | cytosol | - | k141_23_21 | -